Path2Models BMID000000142386: Zeatin biosynthesis
Organism: Serratia sp. AS13
1 reaction and 1 gene.
The model assigns no subsystems; reactions are grouped by the KEGG pathway of their KEGG reaction, so a group may be only a fragment of its pathway. Arrows are two-way because the pipeline did not curate directions.

1. delta2-isopentenyl-diphosphate:tRNA isopentenyltransferase, EC 2.5.1.75, 2.5.1.8
   Dimethylallyl diphosphate + polynucleotide <-> diphosphate(3-) + tRNA containing 6-isopentenyladenosine  (intracellular)
   Genes: SerAS13_0369